Murein Biosynthesis in Achromobacter xylosoxidans
Subsystem of Achromobacter xylosoxidans GCA_001813885.1 (cristalzucsd/Achromobacter_xylosoxidans), a genome-scale metabolic model of Achromobacter xylosoxidans. It holds 14 reactions and 11 genes.
The model file names no subsystems; reactions are grouped by the subsystem or pathway that their identifiers have in BiGG, VMH, KEGG or MetaCyc, so a group may be only a fragment of its pathway.

- 2 Undecaprenyl-diphospho-N-acetylmuramoyl-(N-acetylglucosamine)-L-ala-D-glu-meso-2,6-diaminopimeloyl-D-ala-D-ala [cytoplasm] → 2 H+ [cytoplasm] + Two linked disacharide pentapeptide murein units (uncrosslinked, middle of chain) [periplasm] + 2 Undecaprenyl diphosphate [cytoplasm]. Murein polymerizing transglycosylase, encoded by (G_OFQ38825__46__1 [OFQ38825.1] and G_OFQ52620__46__1 [OFQ52620.1]) or (G_OFQ49718__46__1 [OFQ49718.1] and G_OFQ38825__46__1 [OFQ38825.1]) or (G_OFQ39626__46__1 [OFQ39626.1] and G_OFQ38825__46__1 [OFQ38825.1]).
- Two linked disacharide pentapeptide murein units (uncrosslinked, middle of chain) [periplasm] + Undecaprenyl-diphospho-N-acetylmuramoyl-(N-acetylglucosamine)-L-ala-D-glu-meso-2,6-diaminopimeloyl-D-ala-D-ala [cytoplasm] → H+ [cytoplasm] + Undecaprenyl diphosphate [cytoplasm] + Three linked disacharide pentapeptide murein units (uncrosslinked, middle of chain) [periplasm]. Murein polymerizing transglycosylase 2 (three linked units), encoded by (G_OFQ38825__46__1 [OFQ38825.1] and G_OFQ52620__46__1 [OFQ52620.1]) or (G_OFQ49718__46__1 [OFQ49718.1] and G_OFQ38825__46__1 [OFQ38825.1]) or (G_OFQ39626__46__1 [OFQ39626.1] and G_OFQ38825__46__1 [OFQ38825.1]).
- Three linked disacharide pentapeptide murein units (uncrosslinked, middle of chain) → Three disacharide linked murein units (pentapeptide crosslinked tetrapeptide (A2pm->D-ala) tetrapeptide corsslinked tetrapeptide (A2pm->D-ala)) (middle of chain) + 2 D-Alanine in the periplasm. Murein crosslinking transpeptidase 1A:(A2pm->D-ala) (periplasm), encoded by G_OFQ50659__46__1 [OFQ50659.1] and G_OFQ38829__46__1 [OFQ38829.1] and G_OFQ39626__46__1 [OFQ39626.1].
- H2O + Three disacharide linked murein units (pentapeptide crosslinked tetrapeptide (A2pm->D-ala) tetrapeptide corsslinked tetrapeptide (A2pm->D-ala)) (middle of chain) → D-Alanine + Three disacharide linked murein units (tetrapeptide crosslinked tetrapeptide (A2pm->D-ala) & tetrapeptide corsslinked tetrapeptide (A2pm->D-ala)) (middle of chain) in the periplasm. Murein D,D-carboxypeptidase (murein5px4px4p) (periplasm) (EC 3.4.16.4), encoded by G_OFQ40180__46__1 [OFQ40180.1] or G_OFQ44323__46__1 [OFQ44323.1] or G_OFQ44323__46__1 [OFQ44323.1] or G_OFQ50659__46__1 [OFQ50659.1] or G_OFQ39583__46__1 [OFQ39583.1].
- Two linked disacharide pentapeptide murein units (uncrosslinked, middle of chain) + H2O → Two linked disacharide pentapeptide and tetrapeptide murein units (uncrosslinked, middle of chain) + D-Alanine in the periplasm. Murein D,D-carboxypeptidase (murein5p5p) (periplasm) (EC 3.4.16.4), encoded by G_OFQ40180__46__1 [OFQ40180.1] or G_OFQ44323__46__1 [OFQ44323.1] or G_OFQ44323__46__1 [OFQ44323.1] or G_OFQ50659__46__1 [OFQ50659.1] or G_OFQ39583__46__1 [OFQ39583.1].
- H2O + Two linked disacharide pentapeptide and tetrapeptide murein units (uncrosslinked, middle of chain) → Two linked disacharide tetrapeptide murein units (uncrosslinked, middle of chain) + D-Alanine in the periplasm. Murein D,D-carboxypeptidase (murein5p4p) (periplasm) (EC 3.4.16.4), encoded by G_OFQ40180__46__1 [OFQ40180.1] or G_OFQ44323__46__1 [OFQ44323.1] or G_OFQ44323__46__1 [OFQ44323.1] or G_OFQ50659__46__1 [OFQ50659.1] or G_OFQ39583__46__1 [OFQ39583.1].
- H2O + Two linked disacharide tetrapeptide murein units (uncrosslinked, middle of chain) → D-Alanine + Two linked disacharide tetrapeptide and tripeptide murein units (uncrosslinked, middle of chain) in the periplasm. Murein L,D-carboxypeptidase (murein4p4p) (periplasm) (EC 3.4.17.13), encoded by G_OFQ46536__46__1 [OFQ46536.1] or G_OFQ46122__46__1 [OFQ46122.1].
- H2O + Two linked disacharide tetrapeptide and tripeptide murein units (uncrosslinked, middle of chain) → Two linked disacharide tripeptide murein units (uncrosslinked, middle of chain) + D-Alanine in the periplasm. Murein L,D-carboxypeptidase (murein4p3p) (periplasm) (EC 3.4.17.13), encoded by G_OFQ46536__46__1 [OFQ46536.1] or G_OFQ46122__46__1 [OFQ46122.1].
- Two linked disacharide pentapeptide murein units (uncrosslinked, middle of chain) + H2O → D-Alanyl-D-alanine + Two linked disacharide pentapeptide and tripeptide murein units (uncrosslinked, middle of chain) in the periplasm. Murein L,D-carboxypeptidase (murein5p5p) (periplasm) (EC 3.4.17.13), encoded by G_OFQ46536__46__1 [OFQ46536.1] or G_OFQ46122__46__1 [OFQ46122.1].
- H2O + Two linked disacharide pentapeptide and tripeptide murein units (uncrosslinked, middle of chain) → D-Alanine + Two linked disacharide tetrapeptide and tripeptide murein units (uncrosslinked, middle of chain) in the periplasm. Murein D,D-carboxypeptidase (murein5p3p) (periplasm) (EC 3.4.16.4), encoded by G_OFQ40180__46__1 [OFQ40180.1] or G_OFQ44323__46__1 [OFQ44323.1] or G_OFQ44323__46__1 [OFQ44323.1] or G_OFQ50659__46__1 [OFQ50659.1] or G_OFQ39583__46__1 [OFQ39583.1].
- Two linked disacharide pentapeptide murein units (uncrosslinked, middle of chain) → Two disacharide linked murein units, pentapeptide crosslinked tetrapeptide (A2pm->D-ala) (middle of chain) + D-Alanine in the periplasm. Murein crosslinking transpeptidase 1A:(A2pm->D-ala) (periplasm), encoded by G_OFQ50659__46__1 [OFQ50659.1] and G_OFQ38829__46__1 [OFQ38829.1] and G_OFQ39626__46__1 [OFQ39626.1].
- H2O + Two disacharide linked murein units, pentapeptide crosslinked tetrapeptide (A2pm->D-ala) (middle of chain) → Two disacharide linked murein units, tetrapeptide corsslinked tetrapeptide (A2pm->D-ala) (middle of chain) + D-Alanine in the periplasm. Murein D,D-carboxypeptidase (murein5px4p) (periplasm) (EC 3.4.16.4), encoded by G_OFQ40180__46__1 [OFQ40180.1] or G_OFQ39583__46__1 [OFQ39583.1] or G_OFQ44323__46__1 [OFQ44323.1] or G_OFQ40180__46__1 [OFQ40180.1] or G_OFQ39583__46__1 [OFQ39583.1] or G_OFQ40180__46__1 [OFQ40180.1] or G_OFQ39583__46__1 [OFQ39583.1].
- H2O + Two disacharide linked murein units, pentapeptide crosslinked tetrapeptide (A2pm->D-ala) (middle of chain) → Two disacharide linked murein units, tripeptide crosslinked tetrapeptide (A2pm->D-ala) (middle of chain) + D-Alanyl-D-alanine in the periplasm. Murein L,D-carboxypeptidase (murein5px4p) (periplasm) (EC 3.4.17.13), encoded by G_OFQ46536__46__1 [OFQ46536.1] or G_OFQ46122__46__1 [OFQ46122.1].
- H2O + Two disacharide linked murein units, pentapeptide corsslinked tripeptide (A2pm->A2pm) (middle of chain) → D-Alanyl-D-alanine + Two disacharide linked murein units, tripeptide crosslinked tripeptide (A2pm->A2pm) (middle of chain) in the periplasm. Murein L,D-carboxypeptidase (murein5px3p) (periplasm) (EC 3.4.17.13), encoded by G_OFQ46536__46__1 [OFQ46536.1] or G_OFQ46122__46__1 [OFQ46122.1].

Genes: G_OFQ40180__46__1, G_OFQ39583__46__1, G_OFQ44323__46__1, G_OFQ38825__46__1, G_OFQ52620__46__1, G_OFQ49718__46__1, G_OFQ39626__46__1, G_OFQ50659__46__1, G_OFQ46536__46__1, G_OFQ46122__46__1, G_OFQ38829__46__1